GCA_002959915.1 (dienerlab/2026_strain_course): L-tyrosine degradation I
Organism: an organism or community that the file does not name
12 reactions and 1 gene.

1. methionine aminotransferase, EC 2.6.1.1, 2.6.1.57, 2.6.1.5, 2.6.1.27
   L-Tyrosine + 4-methylthio 2-oxobutyrate ⇌ L-Methionine + p-hydroxyphenylpyruvate  (cytosol)
   Genes: PPDE01000005_1_135

2. 2-keto-4-methylthiobutyrate transamination, EC 2.6.1.1, 2.6.1.57, 2.6.1.27
   L-Glutamate + 4-methylthio 2-oxobutyrate ⇌ 2-Oxoglutarate + L-Methionine  (cytosol)
   Genes: PPDE01000005_1_135

3. L-Aspartate:2-oxoglutarate aminotransferase, EC 2.6.1.1, 2.6.1.57, 2.6.1.27
   2-Oxoglutarate + L-Aspartate ⇌ L-Glutamate + Oxaloacetate  (cytosol)
   Genes: PPDE01000005_1_135

4. L-Tryptophan:2-oxoglutarate aminotransferase, EC 2.6.1.1, 2.6.1.57, 2.6.1.27
   2-Oxoglutarate + L-Tryptophan ⇌ L-Glutamate + Indolepyruvate  (cytosol)
   Genes: PPDE01000005_1_135

5. L-Phenylalanine:2-oxoglutarate aminotransferase, EC 2.6.1.1, 2.6.1.57, 2.6.1.27
   2-Oxoglutarate + L-Phenylalanine ⇌ L-Glutamate + Phenylpyruvate  (cytosol)
   Genes: PPDE01000005_1_135

6. L-Tyrosine:2-oxoglutarate aminotransferase, EC 2.6.1.1, 2.6.1.57, 2.6.1.27
   2-Oxoglutarate + L-Tyrosine ⇌ L-Glutamate + p-hydroxyphenylpyruvate  (cytosol)
   Genes: PPDE01000005_1_135

7. L-Cysteine:2-oxoglutarate aminotransferase, EC 2.6.1.1, 2.6.1.57, 2.6.1.27
   2-Oxoglutarate + L-Cysteine ⇌ L-Glutamate + Mercaptopyruvate  (cytosol)
   Genes: PPDE01000005_1_135

8. L-Cysteate:2-oxoglutarate aminotransferase, EC 2.6.1.1, 2.6.1.57, 2.6.1.27
   2-Oxoglutarate + L-Cysteate ⇌ L-Glutamate + 3-Sulfopyruvate  (cytosol)
   Genes: PPDE01000005_1_135

9. 3-Sulfino-L-alanine:2-oxoglutarate aminotransferase, EC 2.6.1.1, 2.6.1.57, 2.6.1.27
   2-Oxoglutarate + 3-Sulfinoalanine ⇌ L-Glutamate + 3-Sulfinopyruvate  (cytosol)
   Genes: PPDE01000005_1_135

10. 5-Hydroxy-L-tryptophan:2-oxoglutarate aminotransferase, EC 2.6.1.1, 2.6.1.57, 2.6.1.27
   2-Oxoglutarate + 5-Hydroxy-L-tryptophan ⇌ L-Glutamate + 5-Hydroxyindolepyruvate  (cytosol)
   Genes: PPDE01000005_1_135

11. L-erythro-4-Hydroxyglutamate:2-oxoglutarate aminotransferase, EC 2.6.1.1, 2.6.1.57, 2.6.1.27
   2-Oxoglutarate + (2S,4R)-2-amino-4-hydroxypentanedioate ⇌ L-Glutamate + (2R)-2-hydroxy-4-oxopentanedioate  (cytosol)
   Genes: PPDE01000005_1_135

12. L-arogenate:2-oxoglutarate aminotransferase, EC 2.6.1.1, 2.6.1.57, 2.6.1.27
   Oxaloacetate + Pretyrosine ⇌ L-Aspartate + Prephenate  (cytosol)
   Genes: PPDE01000005_1_135